# Adenosylcobalamin Salvage from Cobinamide (SMP0457146)

Organism: Pyramidobacter piscolens W5455
Category: Metabolite Pathway / Metabolic
Propagated by homology from SMP0001898

## Description
Cobinamide is incorporated from the extracellular space through a transport system into the cytosol. Once inside the cytosol, cobinamide interacts with ATP through a cobinamide adenosyl transferase resulting in the release of a triphosphate and an adenosylcobinamide. The latter compound is then phosphorylated through an ATP-dependent cobinamide kinase resulting in the release of ADP, a hydrogen ion and adenosyl-cobinamide phosphate. This last compound then interacts with GTP and a hydrogen ion through a cobinamide-P guanylyltransferase resulting in the release of a pyrophosphate and an adenosylcobinamide-GDP. A dimethylbenzimidazole interacts with a nicotinate D-ribonucleotide through a nicotinate-nucleotide dimethylbenzumidazole phosphoribosyltransferase resulting in the release of a nicotinate, a hydrogen ion and an alpha-ribazole 5' phosphate. The adenosylcobinamide-GDP and the alpha-ribazole 5' phosphate interact together through a cobalamin 5' phosphate synthase resulting in the release of a hydrogen ion, a GMP and Adenosylcobalamin 5'-phosphate. The latter compound then interacts with a water molecule through an adenosylcbalamin 5' phosphate phosphatase resulting in the release of a phosphate and a coenzyme B12. Likewise a cobalamin molecule can interact with ATP through a cobalamin adenosyltransferase resulting in the release of a triphosphate and a coenzyme B12